Inositol phosphate metabolism in Coxiella burnetii CbuK_Q154
Subsystem of 434924.5 (emmamglass/PATHGENN), a genome-scale metabolic model of Coxiella burnetii CbuK_Q154. It holds 4 reactions and 4 genes.
The model file names no subsystems; reactions are grouped by the subsystem or pathway that their identifiers have in BiGG, VMH, KEGG or MetaCyc, so a group may be only a fragment of its pathway.
The model names genes by KEGG entries, such as cbc:CbuK_1576. These are probably homologs, not this organism's own genes.

reaction | equation | compartment | EC | gene rule | PMID
scyllo-inositol:NADP+ oxidoreductase | scyllo-Inositol + NADP <-> 2-Inosose + NADPH + H+ | cytosol | 1.1.1.-, 1.1.1.371 | cbc:CbuK_1576 | -
D-Chiro-Inositol:Nad+ Oxidoreductase | (+)-chiro-inositol + NAD <-> (2R,3R,4S,5S,6R)-2,3,4,5,6-pentahydroxycyclohexanone + NADH + H+ | cytosol | 1.1.1.18, 1.1.1.369 | lmal:LM596_10890 or gog:C1280_01150 | -
1D-myo-Inositol 1-phosphate phosphohydrolase | Inositol 1-phosphate + H2O -> Phosphate + L-Inositol | cytosol | 3.1.3.25 | cbd:CBUD_1231 | -
1D-myo-Inositol 4-phosphate phosphohydrolase | Inositol 4-phosphate + H2O -> Phosphate + L-Inositol | cytosol | 3.1.3.25 | cbd:CBUD_1231 | -

Genes: cbc:CbuK_1576, lmal:LM596_10890, gog:C1280_01150, cbd:CBUD_1231